blankName (QuantitativeBiology/ai-hackathon-humangem): C5-branched dibasic acid metabolism
Organism: Homo sapiens
9 reactions and 6 genes.

reaction | equation | compartment | EC | gene rule | PMID
MAR13087 | cis-aconitate + H+ => CO2 + itaconate | mitochondria | 4.1.1.6 | ACOD1 | 23610393, 31548418
Itaconate:CoA ligase (GDP-forming) | CoA + GTP + itaconate <=> GDP + itaconyl-CoA + Pi | mitochondria | 6.2.1.5 | (SUCLG1 and SUCLG2) or (SUCLA2 and SUCLG1) | -
Itaconate:CoA ligase (ADP-forming) | ADP + itaconyl-CoA + Pi <=> ATP + CoA + itaconate | mitochondria | 6.2.1.5 | (SUCLG1 and SUCLG2) or (SUCLA2 and SUCLG1) | -
(3S)-citramalyl-CoA hydro-lyase (itaconyl-CoA-forming) | H2O + itaconyl-CoA => (3S)-citramalyl-CoA | mitochondria | 4.2.1.56 | AUH | 29056341
MAR08665 | (3S)-citramalyl-CoA <=> H2O + mesaconyl-CoA | mitochondria | 4.2.1.56 | - | -
MAR08667 | ADP + mesaconyl-CoA + Pi <=> ATP + CoA + mesaconate | mitochondria | 6.2.1.5 | (SUCLG1 and SUCLG2) or (SUCLA2 and SUCLG1) | -
MAR08668 | CoA + GTP + mesaconate <=> GDP + mesaconyl-CoA + Pi | mitochondria | 6.2.1.5 | (SUCLG1 and SUCLG2) or (SUCLA2 and SUCLG1) | -
MAR08669 | H2O + mesaconyl-CoA => acetyl-CoA + pyruvate | mitochondria | - | - | -
(3S)-citramalyl-CoA pyruvate-lyase (acetyl-CoA-forming) | (3S)-citramalyl-CoA => acetyl-CoA + pyruvate | mitochondria | 4.1.3.25 | CLYBL | 24334609